. (ModelSEED/MicrobiomeNotebooks): archaetidylserine and archaetidylethanolamine biosynthesis
Organism: Alistipes shahii WAL 8301
4 reactions.
The model file names no subsystems; reactions are grouped by the subsystem or pathway that their identifiers have in BiGG, VMH, KEGG or MetaCyc, so a group may be only a fragment of its pathway.

reaction | equation | compartment | EC | gene rule | PMID
rxn44084_c0 | (2S)-2,3-bis{[(3R,7R,11R)-3,7,11,15-tetramethylhexadecyl]oxy}propyl phosphate + CTP → 5'-O-[({[(2S)-2,3-bis{[(3R,7R,11R)-3,7,11,15-tetramethylhexadecyl]oxy}propoxy]phosphinato}oxy)phosphinato]cytidine + PPi | cytosol | 2.7.7.67 | - | -
rxn41413_c0 | L-Serine + 5'-O-[({[(2S)-2,3-bis{[(3R,7R,11R)-3,7,11,15-tetramethylhexadecyl]oxy}propoxy]phosphinato}oxy)phosphinato]cytidine → CMP + H+ + (2S,8S,13R,17R,21R)-2-azaniumyl-13,17,21,25-tetramethyl-5-oxido-8-{[(3R,7R,11R)-3,7,11,15-tetramethylhexadecyl]oxy}-4,6,10-trioxa-5-phosphahexacosan-1-oate 5-oxide | cytosol | 2.7.8.38 | - | -
rxn45998_c0 | H+ + (2S,8S,13R,17R,21R)-2-azaniumyl-13,17,21,25-tetramethyl-5-oxido-8-{[(3R,7R,11R)-3,7,11,15-tetramethylhexadecyl]oxy}-4,6,10-trioxa-5-phosphahexacosan-1-oate 5-oxide → CO2 + 2,3-O-phytanyl-sn-glycero-1-phosphoethanolamine | cytosol | - | - | -
archaetidylserine decarboxylase | H+ + (2S,8S,12E,16E,20E)-2-azaniumyl-13,17,21,25-tetramethyl-5-oxido-8-{[(2E,6E,10E)-3,7,11,15-tetramethylhexadeca-2,6,10,14-tetraen-1-yl]oxy}-4,6,10-trioxa-5-phosphahexacosa-12,16,20,24-tetraen-1-oate 5-oxide → CO2 + 2,3-bis-O-geranylgeranyl-sn-glycero-1-phosphoethanolamine | cytosol | - | - | -